Pyruvate metabolism in Clostridium botulinum Ba4 str 657
Subsystem of AGORA2 Clostridium botulinum Ba4 str 657, a genome-scale metabolic model of Clostridium botulinum Ba4 str 657, version 2.01. It holds 21 reactions and 38 genes.

1. aldehyde dehydrogenase (aminoacetaldehyde, nad[c]) (AACGLYDH), EC 1.2.1.3
   Aminoacetaldehyde + H2O + NAD+ <-> Glycine + 2 H+ + NADH  (cytosol)
   Genes: WP_012721233.1 or CLJ_RS07030

2. acetate kinase (ACKr), EC 2.7.2.1
   Acetate + ATP <-> Acetyl phosphate + ADP  (cytosol)
   Genes: CLJ_RS14285 or WP_003362603.1

3. phosphotransacetylase (PTAr), EC 2.3.1.8
   Acetyl-CoA + phosphate <-> Acetyl phosphate + CoA  (cytosol)
   Genes: WP_003362605.1 or CLJ_RS14290

4. (R)-Acetoin racemase (ACTNR)
   (R)-Acetoin <-> (S)-Acetoin  (cytosol)
   Genes: CLJ_RS14520 or WP_004441476.1

5. alcohol dehydrogenase (glycerol) (ALCD19), EC 1.1.1.1
   D-Glyceraldehyde + H+ + NADH <-> Glycerol + NAD+  (cytosol)
   Genes: CLJ_RS03370 or WP_003361890.1 or WP_012721308.1

6. alcohol dehydrogenase (butanol) (ALCD4), EC 1.1.1.-
   butanol + NAD+ <-> Butanal + H+ + NADH  (cytosol)
   Genes: unknown gene and (CLJ_RS08855 or WP_003362274.1)

7. alcohol dehydrogenase Propanal (ALCDPPAL)
   H+ + NADH + Propanal <-> NAD+ + 1-Propanol  (cytosol)
   Genes: CLJ_RS08940

8. D-Lactate dehydrogenase irreversible (D_LACD), EC 1.1.2.4, 1.1.2.5
   2 Ferricytochrome c + D-lactate -> 2 Ferrocytochrome C + 2 H+ + Pyruvate  (cytosol)
   Genes: CLJ_RS18595 or CLJ_RS18600

9. 2-Hydroxyethylenedicarboxylate carboxy-lyase (pyruvate-forming) (2HEDCCL)
   CO2 + Pyruvate <-> enol-Oxaloacetate + H+  (cytosol)
   Genes: WP_003361123.1

10. D-Lactate Dehydrogenase (LDH_D), EC 1.1.1.28
   D-lactate + NAD+ <-> H+ + NADH + Pyruvate  (cytosol)
   Genes: (CLJ_RS18595 or CLJ_RS18600) or (CLJ_RS18595 or CLJ_RS18600)

11. pyruvate formate lyase (PFL), EC 2.3.1.54
   CoA + Pyruvate -> Acetyl-CoA + Formate  (cytosol)
   Genes: (CLJ_RS18225 or CLJ_RS12610 or CLJ_RS18060) or (CLJ_RS18065 or CLJ_RS18220 or CLJ_RS12605)

12. acetaldehyde dehydrogenase (acetylating) (ACALD), EC 1.2.1.10
   Acetaldehyde + CoA + NAD+ <-> Acetyl-CoA + H+ + NADH  (cytosol)
   Genes: WP_003361870.1 or (CLJ_RS12615 or CLJ_RS03370 or WP_012720762.1 or CLJ_RS12560)

13. Acetyl-CoA:carbon-dioxide ligase (ADP-forming) (ACCOACL), EC 6.4.1.2
   Acetyl-CoA + Carboxybiotin-carboxyl-carrier protein -> Holocarboxylase (biotin covalent bound to Lys residue of apoC) + Malonyl-CoA  (cytosol)
   Genes: CLJ_RS20385 and CLJ_RS20390

14. Pyruvate-flavodoxin oxidoreductase (EC 1.2.7.-) (POR4), EC 1.2.7.1
   Acetyl-CoA + CO2 + Reduced ferredoxin <-> CoA + Oxidized ferredoxin + H+ + Pyruvate  (cytosol)
   Genes: WP_003363028.1 or CLJ_RS07450 or CLJ_RS15795

15. S lactate acetaldehyde lyase formate forming (LACL)
   L-lactate -> Acetaldehyde + Formate  (cytosol)
   Genes: CLJ_RS09560

16. D-lactate dehydrogenase (LDH_D2), EC 1.1.2.4
   D-lactate + Ubiquinone-8 -> Pyruvate + Ubiquinol-8  (cytosol)
   Genes: CLJ_RS18600 or CLJ_RS18595

17. L-Lactate dehydrogenase, irreversible (L_LACD)
   2 Ferricytochrome c + L-lactate -> 2 Ferrocytochrome C + 2 H+ + Pyruvate  (cytosol)
   Genes: WP_003360745.1 or CLJ_RS09310

18. L-Lactate dehydrogenase (ubiquinone) (L_LACD2), EC 1.1.2.3
   L-lactate + Ubiquinone-8 -> Pyruvate + Ubiquinol-8  (cytosol)
   Genes: WP_003360745.1 or CLJ_RS09310

19. L-Lactate dehydrogenase (menaquinone) (L_LACD3), EC 1.1.2.3
   L-lactate + Menaquinone 8 -> Menaquinol 8 + Pyruvate  (cytosol)
   Genes: WP_003360745.1 or CLJ_RS09310

20. Malic Enzyme (NADP) (ME2), EC 1.1.1.40
   L-malate + NADP+ -> CO2 + NADPH + Pyruvate  (cytosol)
   Genes: CLJ_RS02670

21. Pyrophosphate:acetate phosphotransferase (PPIACPT)
   Acetate + Diphosphate -> Acetyl phosphate + phosphate  (cytosol)
   Genes: CLJ_RS14985 or WP_004441708.1